One subsystem of MJR8396C (wtscott31/megasphaera-mjr8396c-gem), a genome-scale metabolic model of an organism or community that the file does not name: 6 reactions and 2 genes.

- NAD + Isocitrate -> CO2 + 2-Oxoglutarate + NADH in the cytosol. Isocitrate:NAD+ oxidoreductase (decarboxylating) (EC 1.1.1.87, 1.1.1.286), encoded by KQ958161_1_121 or KQ958211_1_8.
- NAD + Homoisocitrate -> CO2 + NADH + 2-Oxoadipate in the cytosol. (1R,2S)-1-hydroxybutane-1,2,4-tricarboxylate:NAD+ oxidoreductase (decarboxylating) (EC 1.1.1.87, 1.1.1.286), encoded by KQ958161_1_121 or KQ958211_1_8.
- NAD + Homoisocitrate <-> H+ + NADH + Oxaloglutarate in the cytosol. (1R,2S)-1-hydroxybutane-1,2,4-tricarboxylate:NAD+ oxidoreductase (decarboxylating) (EC 1.1.1.87, 1.1.1.286), encoded by KQ958161_1_121 or KQ958211_1_8.
- H+ + Oxaloglutarate -> CO2 + 2-Oxoadipate in the cytosol. (1R,2S)-1-hydroxybutane-1,2,4-tricarboxylate:NAD+ oxidoreductase (decarboxylating) (EC 1.1.1.87, 1.1.1.286), encoded by KQ958161_1_121 or KQ958211_1_8.
- NAD + D-threo-Isocitric acid -> CO2 + 2-Oxoglutarate + NADH in the cytosol. Isocitrate:NAD+ oxidoreductase (decarboxylating) (EC 1.1.1.87, 1.1.1.286), encoded by KQ958161_1_121 or KQ958211_1_8.
- NAD + D-erythro-Isocitric acid -> CO2 + 2-Oxoglutarate + NADH in the cytosol. Isocitrate:NAD+ oxidoreductase (decarboxylating) (EC 1.1.1.87, 1.1.1.286), encoded by KQ958161_1_121 or KQ958211_1_8.

Genes: KQ958161_1_121, KQ958211_1_8

Subsystem: coenzyme B biosynthesis